Vitamin B6 metabolism in Nocardia nova SH22a
Subsystem of KBase model GCF_000523235.1, a genome-scale metabolic model of Nocardia nova SH22a. It holds 6 reactions and 7 genes.
The model file names no subsystems; reactions are grouped by the subsystem or pathway that their identifiers have in BiGG, VMH, KEGG or MetaCyc, so a group may be only a fragment of its pathway.

- H2O + NAD + D-Erythrose4-phosphate → NADH + 2 H+ + 4-Phosphoerythronate in the cytosol. D-erythrose 4-phosphate:NAD+ oxidoreductase (EC 1.2.1.72), encoded by NONO_RS22130.
- H2O + O2 + Pyridoxamine phosphate → NH3 + Pyridoxal phosphate + H2O2 in the cytosol. Pyridoxamine-5'-phosphate:oxygen oxidoreductase (deaminating) (EC 1.4.3.5), encoded by NONO_RS03540 and NONO_RS12515.
- H2O + 4-(Phosphonooxy)-threonine → Phosphate + 4-Hydroxy-L-threonine in the cytosol. O-Phospho-4-hydroxy-L-threonine phospho-lyase (adding water) (EC 4.2.3.1), encoded by NONO_RS06185.
- L-Glutamine + Glyceraldehyde3-phosphate + D-Ribulose5-phosphate → 3 H2O + Phosphate + Pyridoxal phosphate + L-Glutamate + H+ in the cytosol. Pyridoxal 5-phosphate synthase, encoded by NONO_RS22755 or NONO_RS22785.
- 2-Oxoglutarate + 4-(Phosphonooxy)-threonine ⇌ L-Glutamate + 2-Oxo-3-hydroxy-4-phosphobutanoate in the cytosol. O-Phospho-4-hydroxy-L-threonine:2-oxoglutarate aminotransferase (EC 2.6.1.52), encoded by NONO_RS03560.
- O2 + Pyridoxine phosphate → Pyridoxal phosphate + H2O2 in the cytosol. Pyridoxine 5-phosphate:oxygen oxidoreductase (deaminating) (EC 1.4.3.5), encoded by NONO_RS03540 and NONO_RS12515.

Genes: NONO_RS22130, NONO_RS03540, NONO_RS12515, NONO_RS06185, NONO_RS22755, NONO_RS22785, NONO_RS03560